One subsystem of Path2Models BMID000000141772, a genome-scale metabolic model of Escherichia coli O45:K1 (strain S88 / ExPEC): 15 reactions and 33 genes.
The model assigns no subsystems; reactions are grouped by the KEGG pathway of their KEGG reaction, so a group may be only a fragment of its pathway. Arrows are two-way because the pipeline did not curate directions.

- D-xylulose 5-phosphate(2-) ⇌ L-ribulose 5-phosphate(2-) in the intracellular. L-ribulose-5-phosphate 4-epimerase (EC 5.1.3.4), encoded by ECS88_0064 or ECS88_4003 or ECS88_4784 or MetaCyc_GJWP_64_MONOMER or MetaCyc_GJWP_3989_MONOMER or MetaCyc_GJWP_4749_MONOMER.
- L-xylulose 5-phosphate(2-) ⇌ L-ribulose 5-phosphate(2-) in the intracellular. L-ribulose-5-phosphate 3-epimerase (EC 5.-.-.-, 5.1.3.1, 5.1.3.22), encoded by ECS88_4002 or ECS88_4783 or MetaCyc_GJWP_3988_MONOMER or MetaCyc_GJWP_4748_MONOMER.
- H(+) + NADPH + 2,3-diketogulonate ⇌ NADP(+) + 3-dehydro-L-gulonate in the intracellular. 3-Dehydro-L-gulonate:NADP+ 2-oxidoreductase (EC 1.1.1.130), encoded by ECS88_3994.
- H(+) + 3-dehydro-L-gulonate 6-phosphate + ADP ⇌ ATP + 3-dehydro-L-gulonate in the intracellular. ATP:3-dehydro-L-gulonate 6-phosphotransferase (EC 2.7.1.53), encoded by ECS88_4000 or MetaCyc_GJWP_3986_MONOMER.
- H(+) + NADH(2-) + 2,3-diketogulonate ⇌ 3-dehydro-L-gulonate + NAD(+) in the intracellular. 3-Dehydro-L-gulonate:NAD+ 2-oxidoreductase (EC 1.1.1.130), encoded by ECS88_3994 or MetaCyc_GJWP_3980_MONOMER.
- H2O + UDP-D-glucose(2-) + 2 NAD(+) ⇌ 3 H(+) + 2 NADH(2-) + UDP-alpha-D-glucuronate(3-) in the intracellular. UDP-glucose:NAD+ 6-oxidoreductase (EC 1.1.1.22), encoded by ECS88_2127 or MetaCyc_GJWP_2120_MONOMER.
- ascorbate + Protein N(pi)-phospho-L-histidine ⇌ Protein histidine + L-ascorbate-6-phosphate in the intracellular. R07671 (EC 2.7.1.69), encoded by ECS88_0139 or ECS88_4779 or ECS88_4780 or ECS88_4781.
- H2O + L-ascorbate-6-phosphate ⇌ H(+) + 3-dehydro-L-gulonate 6-phosphate in the intracellular. R07677 (EC 3.1.1.-), encoded by ECS88_4778 or MetaCyc_GJWP_4743_MONOMER.
- H(+) + 3-dehydro-L-gulonate 6-phosphate ⇌ L-xylulose 5-phosphate(2-) + CO(2) in the intracellular. 3-dehydro-L-gulonate-6-phosphate carboxy-lyase (EC 4.1.1.85), encoded by ECS88_4001 or ECS88_4782 or MetaCyc_GJWP_3987_MONOMER or MetaCyc_GJWP_4747_MONOMER.
- pyruvate + 2-hydroxy-3-oxopropanoate ⇌ 2-dehydro-3-deoxy-D-glucarate(2-) in the intracellular. R03277 (EC 4.1.2.20), encoded by ECS88_3514 or MetaCyc_GJWP_3502_MONOMER.
- H2O + 2-dehydro-3-deoxy-D-glucarate(2-) ⇌ D-glucarate in the intracellular. D-glucarate hydro-lyase (EC 4.2.1.40), encoded by ECS88_3055.
- H2O + 5-dehydro-4-deoxy-D-glucarate(2-) ⇌ D-glucarate in the intracellular. D-Glucarate hydro-lyase (EC 4.2.1.40), encoded by ECS88_3055 or MetaCyc_GJWP_3039_MONOMER or MetaCyc_GJWP_3040_MONOMER.
- pyruvate + 2-hydroxy-3-oxopropanoate ⇌ 5-dehydro-4-deoxy-D-glucarate(2-) in the intracellular. 5-Dehydro-4-deoxy-D-glucarate tartronate-semialdehyde-lyase (EC 4.1.2.20), encoded by ECS88_3514 or MetaCyc_GJWP_3502_MONOMER.
- H2O + 5-dehydro-4-deoxy-D-glucarate(2-) ⇌ D-galactarate in the intracellular. galactarate hydro-lyase (5-dehydro-4-deoxy-D-glucarate-forming) (EC 4.2.1.42), encoded by ECS88_3516 or MetaCyc_GJWP_3504_MONOMER.
- H2O + L-galactose 1-phosphate(2-) ⇌ L-galactopyranose + phosphate in the intracellular. R07674 (EC 3.1.3.-), no gene assigned.

Genes: ECS88_4001, ECS88_4782, MetaCyc_GJWP_3987_MONOMER, MetaCyc_GJWP_4747_MONOMER, ECS88_4000, MetaCyc_GJWP_3986_MONOMER, ECS88_0064, ECS88_4003, ECS88_4784, MetaCyc_GJWP_64_MONOMER, MetaCyc_GJWP_3989_MONOMER, MetaCyc_GJWP_4749_MONOMER, ECS88_4002, ECS88_4783, MetaCyc_GJWP_3988_MONOMER, MetaCyc_GJWP_4748_MONOMER, ECS88_2127, MetaCyc_GJWP_2120_MONOMER, ECS88_3994, MetaCyc_GJWP_3980_MONOMER, ECS88_0139, ECS88_4779, ECS88_4780, ECS88_4781, ECS88_4778, MetaCyc_GJWP_4743_MONOMER, ECS88_3514, MetaCyc_GJWP_3502_MONOMER, ECS88_3055, MetaCyc_GJWP_3039_MONOMER, MetaCyc_GJWP_3040_MONOMER, ECS88_3516, MetaCyc_GJWP_3504_MONOMER

Subsystem: Ascorbate and aldarate metabolism